AGORA2 Streptococcus agalactiae FSL S3 128: Nucleotide sugar metabolism
Organism: Streptococcus agalactiae FSL S3 128
4 reactions and 9 genes.

1. CDP-3,6-dideoxy-D-glucose 2-epimerase
   CDP-3,6-dideoxy-D-glucose <=> CDP-3,6-dideoxy-D-mannose  (cytosol)
   Genes: SAG0033_RS0103815 or WP_000717641.1

2. Glucose-1-Phosphate Thymidylyltransferase, EC 2.7.7.24
   dTTP + D-Glucose 1-phosphate + H+ => dTDP-glucose(2-) + Diphosphate  (cytosol)
   Genes: rfbA [WP_000676112.1] or SAG0033_RS0102755

3. DTDPglucose 4, 6-Dehydratase, EC 4.2.1.46
   dTDP-glucose(2-) => dTDP-4-dehydro-6-deoxy-alpha-D-glucose(2-) + H2O  (cytosol)
   Genes: SAG0033_RS0102745 or WP_000134275.1 or SAG0033_RS0106845

4. ATP:D-ribose-5-phosphate 1-phosphotransferase
   ATP + alpha-D-Ribose 5-phosphate <=> ADP + H+ + D-Ribose 1,5-bisphosphate  (cytosol)
   Genes: QOR44_RS05390 [WP_000068109.1] or SAG0033_RS0101620